Prokaryote_Universal (emmamglass/reconstructor): betanidin degradation
Organism: an organism or community that the file does not name
4 reactions.
The model file names no subsystems; reactions are grouped by the subsystem or pathway that their identifiers have in BiGG, VMH, KEGG or MetaCyc, so a group may be only a fragment of its pathway.

1. RXN-8635 (rxn25049_c), EC 1.11.1.7
   H2O2 + Betanidin => 2 H2O + betanidin quinone  (cytosol)

2. RXN-8635 (rxn38460_c), EC 1.11.1.7
   H2O2 + Betanidin => 2 H2O + betanidin quinone  (cytosol)

3. RXN-8635 (rxn38461_c), EC 1.11.1.7
   H2O2 + Betanidin => 2 H2O + betanidin quinone  (cytosol)

4. RXN-8635 (rxn38462_c), EC 1.11.1.7
   H2O2 + Betanidin => 2 H2O + betanidin quinone  (cytosol)